One subsystem of Gut microbiome atlas model msp_0286, a genome-scale metabolic model of Ruminococcus sp. 37 24 & sp. 2789STDY5834934 (metagenomic species pangenome msp_0286): 3 reactions.
The model file names no subsystems; reactions are grouped by the subsystem or pathway that their identifiers have in BiGG, VMH, KEGG or MetaCyc, so a group may be only a fragment of its pathway.

1. L-Glutamate racemase, EC 5.1.1.3
   L-Glutamate <=> D-Glutamate  (cytosol)

2. UDP-N-acetylmuramoyl-L-alanine:D-glutamate ligase(ADP-forming), EC 6.3.2.9
   ATP + D-Glutamate + UDP-N-acetylmuramoyl-L-alanine => ADP + Phosphate + H+ + UDP-N-acetylmuramoyl-L-alanyl-D-glutamate  (cytosol)

3. UDP-N-acetylmuramate:L-alanine ligase (ADP-forming), EC 6.3.2.8
   ATP + L-Alanine + UDP-MurNAc => ADP + Phosphate + H+ + UDP-N-acetylmuramoyl-L-alanine  (cytosol)

Subsystem: D-Glutamine and D-glutamate metabolism